One subsystem of BU (cumbof/muODE), a genome-scale metabolic model of an organism or community that the file does not name: 13 reactions and 8 genes.

1. Pyridoxamine-5'-phosphate:oxygen oxidoreductase (deaminating), EC 1.4.3.5
   H2O + O2 + Pyridoxamine phosphate → NH3 + H2O2 + Pyridoxal phosphate  (cytosol)
   Genes: CP102263_1_2362
   KEGG R00277; MetaNetX MNXR103355

2. pyridoxine 5'-phosphate oxidase (anaerboic, EC 1.4.3.5
   NAD + Pyridoxine phosphate ⇌ H+ + NADH + Pyridoxal phosphate  (cytosol)
   Genes: CP102263_1_2362

3. Pyridoxamine:oxygen oxidoreductase (deaminating), EC 1.4.3.5
   H2O + O2 + PM → NH3 + H2O2 + Pyridoxal  (cytosol)
   Genes: CP102263_1_2362
   KEGG R01710; MetaNetX MNXR103367

4. Pyridoxine:oxygen oxidoreductase (deaminating), EC 1.4.3.5
   O2 + Pyridoxol → H2O2 + Pyridoxal  (cytosol)
   Genes: CP102263_1_2362
   KEGG R01711; MetaNetX MNXR103363

5. D-erythrose 4-phosphate:NAD+ oxidoreductase, EC 1.2.1.72
   H2O + NAD + D-Erythrose4-phosphate ⇌ 2 H+ + NADH + 4-Phosphoerythronate  (cytosol)
   Genes: CP102263_1_1735
   KEGG R01825; MetaNetX MNXR97842

6. 4-phospho-D-erythronate:NAD+ 2-oxidoreductase, EC 1.1.1.290
   NAD + 4-Phosphoerythronate ⇌ H+ + NADH + 2-Oxo-3-hydroxy-4-phosphobutanoate  (cytosol)
   Genes: CP102263_1_1121
   KEGG R04210; MetaNetX MNXR102495

7. O-Phospho-4-hydroxy-L-threonine:2-oxoglutarate aminotransferase, EC 2.6.1.52
   2-Oxoglutarate + 4-(Phosphonooxy)-threonine ⇌ L-Glutamate + 2-Oxo-3-hydroxy-4-phosphobutanoate  (cytosol)
   Genes: CP102263_1_2387
   KEGG R05085; MetaNetX MNXR102169

8. 3-Phosphoserine:2-oxoglutarate aminotransferase, EC 2.6.1.52
   2-Oxoglutarate + phosphoserine ⇌ L-Glutamate + 3-Phosphonooxypyruvate  (cytosol)
   Genes: CP102263_1_2387
   KEGG R04173; MetaNetX MNXR103225

9. 1-Deoxy-D-xylulose-5-phosphate pyruvate-lyase (carboxylating), EC 2.2.1.7
   Pyruvate + H+ + Glyceraldehyde3-phosphate → CO2 + 1-deoxy-D-xylulose5-phosphate  (cytosol)
   Genes: CP102263_1_1564 or CP102263_1_1927
   KEGG R05636; MetaNetX MNXR97831

10. pyridoxine 5'-phosphate synthase, EC 2.6.99.2
   1-deoxy-D-xylulose5-phosphate + 3-Amino-2-oxopropyl phosphate → H+ + 2 H2O + Phosphate + Pyridoxine phosphate  (cytosol)
   Genes: CP102263_1_170
   KEGG R05838; MetaNetX MNXR109875

11. Pyridoxine 5-phosphate:oxygen oxidoreductase (deaminating), EC 1.4.3.5
   O2 + Pyridoxine phosphate → H2O2 + Pyridoxal phosphate  (cytosol)
   Genes: CP102263_1_2362
   KEGG R00278; MetaNetX MNXR102438

12. NAD-dependent threonine 4-phosphate dehydrogenase, EC 1.1.1.262
   NAD + 4-(Phosphonooxy)-threonine ⇌ H+ + NADH + 2-Amino-3-oxo-4-phosphonooxybutyrate  (cytosol)
   Genes: CP102263_1_3590
   KEGG R05681; MetaNetX MNXR109761

13. 4-(phosphonooxy)threonine:NAD oxidoreductase, EC 1.1.1.262
   NAD + 4-(Phosphonooxy)-threonine → CO2 + NADH + 3-Amino-2-oxopropyl phosphate  (cytosol)
   Genes: CP102263_1_3590
   KEGG R05837; MetaNetX MNXR109874

Subsystem: pyridoxal 5'-phosphate biosynthesis I